L-isoleucine biosynthesis III in Stanieria cyanosphaera
Subsystem of Stanieria-Cyanosphaera (paromita98/RECONSTRUCTION-OF-GENOME-SCALE-METABOLIC-MODEL), a genome-scale metabolic model of Stanieria cyanosphaera. It holds 21 reactions and 5 genes.

1. L-Leucine:2-oxoglutarate aminotransferase (rxn00806_c0), EC 2.6.1.42
   2-Oxoglutarate + L-Leucine <=> L-Glutamate + 4MOP  (cytosol)
   Genes: NC_019748_1_2667299_2668189

2. L-Valine:2-oxoglutarate aminotransferase (rxn00903_c0), EC 2.6.1.42
   2-Oxoglutarate + L-Valine <=> L-Glutamate + 3-Methyl-2-oxobutanoate  (cytosol)
   Genes: NC_019748_1_2667299_2668189

3. L-Isoleucine:2-oxoglutarate aminotransferase (rxn01575_c0), EC 2.6.1.42
   2-Oxoglutarate + L-Isoleucine <=> L-Glutamate + 3MOP  (cytosol)
   Genes: NC_019748_1_2667299_2668189

4. (R)-2,3-Dihydroxy-3-methylbutanoate:NADP+ oxidoreductase (isomerizing) (rxn15466_c0), EC 1.1.1.86, 1.1.1.89
   NADP + (2R)-2,3-dihydroxy-3-methylbutanoate <=> H+ + NADPH + (2S)-2-hydroxy-2-methyl-3-oxobutanoate  (cytosol)
   Genes: NC_019748_1_3684921_3683935

5. (S)-2-Acetolactate pyruvate-lyase (carboxylating) (rxn15491_c0), EC 2.2.1.6, 4.1.3.18
   TPP + (2S)-2-hydroxy-2-methyl-3-oxobutanoate <=> Pyruvate + 2-Hydroxyethyl-ThPP  (cytosol)
   Genes: NC_019748_1_4818398_4820080 or NC_019748_1_751709_750123

6. pyruvate:pyruvate acetaldehydetransferase (decarboxylating) (rxn00003_c0), EC 2.2.1.6, 4.1.3.18
   H+ + 2 Pyruvate => CO2 + ALCTT  (cytosol)
   Genes: NC_019748_1_4818398_4820080 or NC_019748_1_751709_750123

7. 2-Acetolactate pyruvate-lyase (carboxylating) (rxn02185_c0), EC 2.2.1.6, 4.1.3.18
   ALCTT + TPP <=> Pyruvate + 2-Hydroxyethyl-ThPP  (cytosol)
   Genes: NC_019748_1_4818398_4820080 or NC_019748_1_751709_750123

8. pyruvate:thiamin diphosphate acetaldehydetransferase (decarboxylating) (rxn00011_c0), EC 2.2.1.6, 4.1.3.18
   H+ + Pyruvate + TPP => CO2 + 2-Hydroxyethyl-ThPP  (cytosol)
   Genes: NC_019748_1_4818398_4820080 or NC_019748_1_751709_750123

9. (S)-2-Aceto-2-hydroxybutanoate pyruvate-lyase (carboxylating) (rxn03194_c0), EC 2.2.1.6, 4.1.3.18
   2-Hydroxyethyl-ThPP + 2-Oxobutyrate <=> TPP + 2-Aceto-2-hydroxybutanoate  (cytosol)
   Genes: NC_019748_1_4818398_4820080 or NC_019748_1_751709_750123

10. (S)-2-Aceto-2-hydroxybutanoate:NADP+ oxidoreductase (isomerizing) (rxn03436_c0), EC 1.1.1.86, 1.1.1.89
   2-Aceto-2-hydroxybutanoate <=> (R)-3-Hydroxy-3-methyl-2-oxopentanoate  (cytosol)
   Genes: NC_019748_1_3684921_3683935

11. (R)-2,3-Dihydroxy-3-methylpentanoate:NADP+ oxidoreductase (isomerizing) (rxn03435_c0), EC 1.1.1.86, 1.1.1.89
   NADP + 2,3-Dihydroxy-3-methylvalerate <=> H+ + NADPH + (R)-3-Hydroxy-3-methyl-2-oxopentanoate  (cytosol)
   Genes: NC_019748_1_3684921_3683935

12. ketol-acid reductoisomerase (2-Acetolactate) (rxn08764_c0), EC 1.1.1.86, 1.1.1.89
   H+ + NADPH + 2-Aceto-2-hydroxybutanoate <=> NADP + 2,3-Dihydroxy-3-methylvalerate  (cytosol)
   Genes: NC_019748_1_3684921_3683935

13. (R)-2,3-Dihydroxy-3-methylpentanoate hydro-lyase (rxn03437_c0), EC 4.2.1.9
   2,3-Dihydroxy-3-methylvalerate => H2O + 3MOP  (cytosol)
   Genes: NC_019748_1_2882904_2881231

14. dihydroxy-acid dehydratase (2,3-dihydroxy-3-methylpentanoate) (rxn09889_c0), EC 4.2.1.9
   2,3-Dihydroxy-3-methylvalerate => H2O + (R)-2-Oxo-3-methylpentanoate  (cytosol)
   Genes: NC_019748_1_2882904_2881231

15. pyruvate:2-oxobutanoate acetaldehydetransferase (decarboxylating) (rxn08043_c0), EC 2.2.1.6, 4.1.3.18
   H+ + Pyruvate + 2-Oxobutyrate => CO2 + 2-Aceto-2-hydroxybutanoate  (cytosol)
   Genes: NC_019748_1_4818398_4820080 or NC_019748_1_751709_750123

16. pyruvate:pyruvate acetaldehydetransferase (decarboxylating) (rxn15021_c0), EC 2.2.1.6, 4.1.3.18
   H+ + 2 Pyruvate => CO2 + (2S)-2-hydroxy-2-methyl-3-oxobutanoate  (cytosol)
   Genes: NC_019748_1_4818398_4820080 or NC_019748_1_751709_750123

17. (S)-2-Acetolactate methylmutase (rxn15511_c0), EC 1.1.1.86, 1.1.1.89
   (2S)-2-hydroxy-2-methyl-3-oxobutanoate <=> 2-Oxo-3-hydroxyisovalerate  (cytosol)
   Genes: NC_019748_1_3684921_3683935

18. (R)-2,3-Dihydroxy-3-methylbutanoate:NADP+ oxidoreductase (isomerizing) (rxn03068_c0), EC 1.1.1.86, 1.1.1.89
   NADP + 2,3-Dihydroxy-isovalerate <=> H+ + NADPH + 2-Oxo-3-hydroxyisovalerate  (cytosol)
   Genes: NC_019748_1_3684921_3683935

19. 2,3-Dihydroxy-3-methylbutanoate:NADP+ oxidoreductase (isomerizing) (rxn02186_c0), EC 1.1.1.86, 1.1.1.89
   H+ + ALCTT + NADPH => NADP + 2,3-Dihydroxy-isovalerate  (cytosol)
   Genes: NC_019748_1_3684921_3683935

20. 2,3-Dihydroxy-3-methylbutanoate hydro-lyase (rxn00898_c0), EC 4.2.1.9
   2,3-Dihydroxy-isovalerate => H2O + 3-Methyl-2-oxobutanoate  (cytosol)
   Genes: NC_019748_1_2882904_2881231

21. (R)-2,3-Dihydroxy-3-methylbutanoate hydro-lyase (rxn15467_c0), EC 4.2.1.9
   (2R)-2,3-dihydroxy-3-methylbutanoate => H2O + 3-Methyl-2-oxobutanoate  (cytosol)
   Genes: NC_019748_1_2882904_2881231

Genes: NC_019748_1_4818398_4820080, NC_019748_1_751709_750123, NC_019748_1_2667299_2668189, NC_019748_1_2882904_2881231, NC_019748_1_3684921_3683935